Aminobenzoate degradation in Corynebacterium matruchotii ATCC 14266
Subsystem of 553207.3 (emmamglass/ProbioticsAndWomensHealth), a genome-scale metabolic model of Corynebacterium matruchotii ATCC 14266. It holds 3 reactions and 6 genes.
The model file names no subsystems; reactions are grouped by the subsystem or pathway that their identifiers have in BiGG, VMH, KEGG or MetaCyc, so a group may be only a fragment of its pathway.
Gene identifiers with a prefix, such as fbt:D770_25305, appear to be sequence matches in KEGG and can belong to other species.

1. Acylamide aminohydrolase, EC 3.5.1.4
   Benzamide + H2O → Benzoate + NH3  (cytosol)
   Genes: fbt:D770_25305 or vei:Veis_0353 or cmd:B841_12100 or lagg:B0E33_10030

2. vanillin:NAD oxidoreductase, EC 1.2.1.67
   Vanillin + H2O + NAD ⇌ Vanillate + NADH + 2 H+  (cytosol)
   Genes: pstg:E8M01_18255

3. Benzoyl phosphate phosphohydrolase, EC 3.6.1.7
   Benzoyl phosphate + H2O → Phosphate + H+ + Benzoate  (cytosol)
   Genes: cmv:CMUST_10190